Cardiolipin Biosynthesis CL(15:0/i-15:0/16:0/24:0) (SMP0300884)

Organism: Mus musculus
Category: Metabolite Pathway / Metabolic

Description
Cardiolipin (CL) is an important component of the inner mitochondrial membrane where it constitutes about 20% of the total lipid composition. It is essential for the optimal function of numerous enzymes that are involved in mitochondrial energy metabolism (Wikipedia). Cardiolipin biosynthesis occurs mainly in the mitochondria, but there also exists an alternative synthesis route for CDP-diacylglycerol that takes place in the endoplasmic reticulum. This second route may supplement this pathway. All membrane-localized enzymes are coloured dark green in the image. First, dihydroxyacetone phosphate (or glycerone phosphate) from glycolysis is used by the cytosolic enzyme glycerol-3-phosphate dehydrogenase [NAD(+)] to synthesize sn-glycerol 3-phosphate. Second, the mitochondrial outer membrane enzyme glycerol-3-phosphate acyltransferase esterifies an acyl-group to the sn-1 position of sn-glycerol 3-phosphate to form 1-acyl-sn-glycerol 3-phosphate (lysophosphatidic acid or LPA). Third, the enzyme 1-acyl-sn-glycerol-3-phosphate acyltransferase converts LPA into phosphatidic acid (PA or 1,2-diacyl-sn-glycerol 3-phosphate) by esterifying an acyl-group to the sn-2 position of the glycerol backbone. PA is then transferred to the inner mitochondrial membrane to continue cardiolipin synthesis. Fourth, magnesium-dependent phosphatidate cytidylyltransferase catalyzes the conversion of PA into CDP-diacylglycerol. Fifth, CDP-diacylglycerol--glycerol-3-phosphate 3-phosphatidyltransferase synthesizes phosphatidylglycerophosphate (PGP). Sixth, phosphatidylglycerophosphatase and protein-tyrosine phosphatase dephosphorylates PGP to form phosphatidylglycerol (PG). Last, cardiolipin synthase catalyzes the synthesis of cardiolipin by transferring a phosphatidyl group from a second CDP-diacylglycerol to PG. It requires a divalent metal cation cofactor.

Proteins
Glycerol-3-phosphate dehydrogenase [NAD(+)], cytoplasmic (Gpd1, P13707); Glycerol-3-phosphate dehydrogenase [NAD(+)], cytoplasmic (Gpd1, Q5DTS5); 1-Acyl-sn-glycerol-3-phosphate acyltransferase epsilon (Agpat5, Q9D1E8); 1-acyl-sn-glycerol-3-phosphate acyltransferase epsilon (Agpat5, Q8CGN6); Phosphatidate cytidylyltransferase 2 (Cds2, Q99L43); Phosphatidate cytidylyltransferase 2 (Cds2, Q6NSU1); CDP-diacylglycerol--glycerol-3-phosphate 3-phosphatidyltransferase, mitochondrial (Pgs1, Q8BHF7); CDP-diacylglycerol--glycerol-3-phosphate 3-phosphatidyltransferase, mitochondrial (Pgs1, Q8R4R7); Phosphatidylglycerophosphatase and protein-tyrosine phosphatase 1 (Ptpmt1, Q66GT5); Phosphatidylglycerophosphatase and protein-tyrosine phosphatase 1 (Ptpmt1, Q9D622); Glycerol-3-phosphate acyltransferase; Cardiolipin synthase

Genes in the diagram
Gpam, Crls1

Metabolites
CDP-DG(15:0/15:0); Coenzyme A; Cytidine monophosphate; Cytidine triphosphate; Dihydroxyacetone phosphate; Glycerol 3-phosphate; Hydrogen Ion; LysoPA(15:0/0:0); NAD; NADH; Oleoyl-CoA; PA(15:0/15:0); PG(16:0/16:0); PGP(15:0/15:0); Phosphate; Pyrophosphate; Tetradecanoyl-CoA ; Water

Reactions among these elements
1. Dihydroxyacetone phosphate + NADH => Glycerol 3-phosphate + NAD; catalysed by Glycerol-3-phosphate dehydrogenase [NAD(+)], cytoplasmic (Gpd1)
2. CDP-DG(15:0/15:0) + Glycerol 3-phosphate => PGP(15:0/15:0) + Cytidine monophosphate; catalysed by CDP-diacylglycerol--glycerol-3-phosphate 3-phosphatidyltransferase, mitochondrial

References
PMID 3027100, PMID 3755721, PMID 3015943, PMID 1721057, PMID 16682971, PMID 16141072